SRR9205746.asm1 (Gibbons-Lab/2021_microbiome_course_data): Alternate Carbon Metabolism
Organism: an organism or community that the file does not name
122 reactions and 102 genes.
The model file names no subsystems; reactions are grouped by the subsystem or pathway that their identifiers have in BiGG, VMH, KEGG or MetaCyc, so a group may be only a fragment of its pathway.

- 3-Hydroxypropanal + H+ + Nicotinamide adenine dinucleotide phosphate - reduced <=> 1,3-Propanediol + Nicotinamide adenine dinucleotide phosphate in the cytosol. 1,3-propanediol dehydrogenase, encoded by k141_195_82.
- 2-Dehydro-D-gluconate + H+ + Nicotinamide adenine dinucleotide - reduced => D-Gluconate + Nicotinamide adenine dinucleotide in the cytosol. 2-dehydro-D-gluconate reductase (NADH), encoded by k141_185_64. Rhea 27910, 27911; MetaNetX MNXR94783.
- D-Gluconate + Nicotinamide adenine dinucleotide <=> 5-Dehydro-D-gluconate + H+ + Nicotinamide adenine dinucleotide - reduced in the cytosol. 5-keto-D-gluconate 5-reductase, encoded by k141_209_6.
- 5-Dehydro-D-gluconate + H+ + Nicotinamide adenine dinucleotide phosphate - reduced => D-Gluconate + Nicotinamide adenine dinucleotide phosphate in the cytosol. 5-dehydro-D-gluconate reductase (EC 1.1.1.69), encoded by k141_209_6. Rhea 23936, 23937; KEGG R01740; MetaNetX MNXR95065.
- ATP + D-Gluconate => 6-Phospho-D-gluconate + ADP + H+ in the cytosol. Gluconokinase (EC 2.7.1.12), encoded by k141_60_70. Rhea 19433, 19434; KEGG R01737; MetaNetX MNXR100390.
- 5-Dehydro-D-gluconate + H+ + Nicotinamide adenine dinucleotide - reduced <=> L-Idonate + Nicotinamide adenine dinucleotide in the cytosol. L-idonate 5-dehydrogenase (EC 1.1.1.264, 1.1.1.366), no gene assigned. Rhea 21172, 21173; KEGG R05683; MetaNetX MNXR100801.
- 2-Dehydro-D-gluconate + H+ + Nicotinamide adenine dinucleotide phosphate - reduced => D-Gluconate + Nicotinamide adenine dinucleotide phosphate in the cytosol. 2-dehydro-D-gluconate reductase (NADPH) (EC 1.1.1.215), encoded by k141_185_64. Rhea 16653, 16654; KEGG R01739; MetaNetX MNXR94784.
- 1,4-alpha-D-glucan => Maltohexaose in the cytosol. Alpha-amylase, encoded by k141_253_3. MetaNetX MNXR95153.
- Maltose + Maltohexaose => D-Glucose + Maltoheptaose in the cytosol. Amylomaltase (maltohexaose) (EC 2.4.1.25), encoded by k141_173_39. MetaNetX MNXR95803.
- D-Glucose <=> D-Fructose in the cytosol. Xylose isomerase (EC 5.3.1.5), encoded by k141_212_15. Rhea 28546, 28547; KEGG R00307; MetaNetX MNXR105254.
- ATP + D-Fructose => ADP + D-Fructose 6-phosphate + H+ in the cytosol. Hexokinase (D-fructose:ATP) (EC 2.7.1.1, 2.7.1.4), encoded by k141_142_1 or k141_251_59 or k141_253_129. KEGG R00867; MetaNetX MNXR100614.
- D-Fructose 6-phosphate + H2O => D-Fructose + Phosphate in the cytosol. D-fructose 6-phosphate phosphatase, encoded by k141_60_36 or k141_90_122. MetaNetX MNXR99077.
- D-Mannose 6-phosphate <=> D-Fructose 6-phosphate in the cytosol. Mannose-6-phosphate isomerase (EC 5.3.1.8), encoded by k141_0_61 or k141_165_112 or k141_216_93. KEGG R01819; MetaNetX MNXR101382.
- H2O + Maltoheptaose => D-Glucose + Maltohexaose in the cytosol. Maltodextrin glucosidase (maltoheptaose) (EC 3.2.1.20), encoded by k141_114_36 or k141_253_3. MetaNetX MNXR101623.
- H2O + Maltohexaose => D-Glucose + Maltopentaose in the cytosol. Maltodextrin glucosidase (maltohexaose) (EC 3.2.1.20), encoded by k141_114_36 or k141_253_3. MetaNetX MNXR101622.
- Maltose + Maltopentaose => D-Glucose + Maltohexaose in the cytosol. Amylomaltase (maltopentaose) (EC 2.4.1.25), encoded by k141_173_39. MetaNetX MNXR95802.
- Maltohexaose + Phosphate <=> D-Glucose 1-phosphate + Maltopentaose in the cytosol. Maltodextrin phosphorylase (maltohexaose) (EC 2.4.1.1), encoded by k141_195_9. Rhea 29683, 29684; MetaNetX MNXR101633.
- Maltopentaose + Phosphate <=> D-Glucose 1-phosphate + Maltotetraose in the cytosol. Maltodextrin phosphorylase (maltopentaose) (EC 2.4.1.1), encoded by k141_195_9. Rhea 29647, 29648; MetaNetX MNXR101632.
- Maltoheptaose + Phosphate <=> D-Glucose 1-phosphate + Maltohexaose in the cytosol. Maltodextrin phosphorylase (maltoheptaose) (EC 2.4.1.1), encoded by k141_195_9. MetaNetX MNXR101634.
- D-Glucose 1-phosphate <=> D-Glucose 6-phosphate in the cytosol. Phosphoglucomutase (EC 5.4.2.2, 5.4.2.5, 5.4.2.8), encoded by k141_156_43 or k141_173_24 or k141_173_86 or k141_185_45 or k141_292_132. KEGG R08639; MetaNetX MNXR102548.
- Alpha-D-Galactose 1-phosphate + UDPglucose <=> D-Glucose 1-phosphate + UDPgalactose in the cytosol. UDPglucose--hexose-1-phosphate uridylyltransferase (EC 2.7.7.12), no gene assigned. Rhea 13989, 13990; KEGG R00955; MetaNetX MNXR143436.
- UDPglucose <=> UDPgalactose in the cytosol. UDPglucose 4-epimerase (EC 5.1.3.2), encoded by k141_195_142 or k141_198_25 or k141_223_1 or k141_253_220 or k141_286_7. Rhea 22168, 22169; KEGG R00291; MetaNetX MNXR143428.
- Maltose + Maltotetraose => D-Glucose + Maltopentaose in the cytosol. Amylomaltase (maltotetraose) (EC 2.4.1.25), encoded by k141_173_39. MetaNetX MNXR95801.
- H2O + Maltopentaose => D-Glucose + Maltotetraose in the cytosol. Maltodextrin glucosidase (maltopentaose) (EC 3.2.1.20, 3.2.1.74), encoded by k141_114_36 or k141_253_3. MetaNetX MNXR101621.
- H2O + Maltotetraose => D-Glucose + Maltotriose in the cytosol. Maltodextrin glucosidase (maltotetraose), encoded by k141_114_36 or k141_253_3. MetaNetX MNXR101620.
- Maltose + Maltotriose => D-Glucose + Maltotetraose in the cytosol. Amylomaltase (maltotriose) (EC 2.4.1.25), encoded by k141_173_39. MetaNetX MNXR95800.
- H2O + Maltotriose => D-Glucose + Maltose in the cytosol. Maltodextrin glucosidase (maltotriose) (EC 3.2.1.20), encoded by k141_114_36 or k141_253_3. MetaNetX MNXR101619.
- Trehalose <=> Maltose in the cytosol. Maltose trehalose isomerase (EC 5.4.99.16), encoded by k141_253_55. Rhea 15145, 15146; KEGG R01557, R06218; MetaNetX MNXR101757.
- 1,4-alpha-D-glucan => Maltohexaose in the periplasm. Alpha-amylase (periplasm), encoded by k141_253_88. MetaNetX MNXR95153.
- N-acetylmuramate 6-phosphate + H2O => N-Acetyl-D-glucosamine 6-phosphate + D-Lactate in the cytosol. N-acetylmuramate 6-phosphate hydrolase (EC 4.2.1.126), encoded by k141_292_14. Rhea 26410, 26411; KEGG R08555; MetaNetX MNXR95273.
- N-Acetyl-D-glucosamine 6-phosphate + H2O => Acetate + D-Glucosamine 6-phosphate in the cytosol. N-acetylglucosamine-6-phosphate deacetylase (EC 3.5.1.25), encoded by k141_0_1 or k141_198_122. Rhea 22936, 22937; KEGG R02059; MetaNetX MNXR95528.
- D-Glucosamine 6-phosphate + H2O => D-Fructose 6-phosphate + Ammonium in the cytosol. Glucosamine-6-phosphate deaminase (EC 3.5.99.6), encoded by k141_117_119. KEGG R00765; MetaNetX MNXR99905.
- N-Acetylneuraminate => N-Acetyl-D-mannosamine + Pyruvate in the cytosol. N-Acetylneuraminate lyase (EC 4.1.3.3), encoded by k141_144_1 or k141_38_29. Rhea 23296, 23297; KEGG R01811; MetaNetX MNXR95296.
- Methylisocitrate <=> Pyruvate + Succinate in the cytosol. Methylisocitrate lyase (EC 4.1.3.30), encoded by k141_191_9. Rhea 16809, 16810; KEGG R00409; MetaNetX MNXR101415.
- 3-Methylbutanoic acid + Succinyl-CoA <=> Isovaleryl-CoA + Succinate in the cytosol. 3-oxoacid CoA-transferase (Succinyl-CoA: 3-methylbutanoate), encoded by k141_102_7. MetaNetX MNXR102149.
- Flavin adenine dinucleotide oxidized + Isovaleryl-CoA <=> 3-Methylbut-2-enoyl-CoA + Flavin adenine dinucleotide reduced in the cytosol. 3-Methylbutanoyl-CoA:(acceptor) 2,3-oxidoreductase (EC 1.3.8.4, 1.3.8.7, 1.3.99.10), encoded by k141_253_161. Rhea 12276, 12277; KEGG R04095; MetaNetX MNXR95318.
- Propanoyl-CoA + Succinate => Propionate (n-C3:0) + Succinyl-CoA in the cytosol. Propanoyl-CoA: succinate CoA-transferase (EC 2.8.3.1), encoded by k141_102_7. MetaNetX MNXR103103.
- ATP + Coenzyme A + Propionate (n-C3:0) => ADP + Phosphate + Propanoyl-CoA in the cytosol. Acetate-CoA ligase (ADP-forming) (EC 6.2.1.13), encoded by k141_301_122. MetaNetX MNXR95221.
- H2O + Oxaloacetate + Propanoyl-CoA => 2-Methylcitrate + Coenzyme A + H+ in the cytosol. 2-methylcitrate synthase (EC 2.3.3.5), encoded by k141_165_31. Rhea 23780, 23781; KEGG R00931; MetaNetX MNXR101417.
- 2-Methylcitrate => Cis-2-Methylaconitate + H2O in the cytosol. 2-methylcitrate dehydratase (EC 4.2.1.79), no gene assigned. Rhea 17725, 17726; KEGG R04424; MetaNetX MNXR101413.
- Cis-2-Methylaconitate + H2O <=> Methylisocitrate in the cytosol. 2-methylisocitrate dehydratase (EC 4.2.1.99), encoded by k141_165_29. Rhea 17941, 17942; KEGG R04425; MetaNetX MNXR101580.
- Phosphate + Propanoyl-CoA => Coenzyme A + Propanoyl phosphate in the cytosol. Phosphate acetyltransferase (EC 2.3.1.222, 2.3.1.8), encoded by k141_165_161 or k141_301_157. Rhea 28046, 28047; KEGG R00921; MetaNetX MNXR102416.
- ADP + Propanoyl phosphate <=> ATP + Propionate (n-C3:0) in the cytosol. Propionate kinase (EC 2.7.2.15), encoded by k141_301_156. MetaNetX MNXR95897.
- Succinyl-CoA => (S)-Methylmalonyl-CoA in the cytosol. Methylmalonyl-CoA mutase, encoded by k141_173_11. MetaNetX MNXR101660.
- H+ + (S)-Methylmalonyl-CoA => CO2 + Propanoyl-CoA in the cytosol. Methylmalonyl-CoA decarboxylase (EC 4.1.1.41, 4.1.1.9), encoded by k141_216_59. Rhea 21396, 21397; KEGG R00923; MetaNetX MNXR101656.
- (R)-Methylmalonyl-CoA <=> (S)-Methylmalonyl-CoA in the cytosol. Methylmalonyl-CoA epimerase (EC 5.1.99.1), encoded by k141_253_81. Rhea 20553, 20554; KEGG R02765; MetaNetX MNXR101657.
- Succinyl-CoA => (R)-Methylmalonyl-CoA in the cytosol. Methylmalonyl-CoA mutase (EC 5.4.99.2), encoded by k141_173_11 or (k141_173_11 and k141_173_12). Rhea 22888, 22889; KEGG R00833; MetaNetX MNXR101661.
- D-Glyceraldehyde + H+ + Nicotinamide adenine dinucleotide - reduced <=> Glycerol + Nicotinamide adenine dinucleotide in the cytosol. Alcohol dehydrogenase (glycerol) (EC 1.1.1.21, 1.1.1.72), encoded by k141_15_11 or k141_93_3. Rhea 30027, 30028; KEGG R01036; MetaNetX MNXR95709.
- ATP + Glycerol => ADP + Glycerol 3-phosphate + H+ in the cytosol. Glycerol kinase (EC 2.7.1.30), encoded by k141_135_3. Rhea 21644, 21645; KEGG R00847; MetaNetX MNXR100348.
- Glycerol 3-phosphate + Nicotinamide adenine dinucleotide phosphate <=> Dihydroxyacetone phosphate + H+ + Nicotinamide adenine dinucleotide phosphate - reduced in the cytosol. Glycerol-3-phosphate dehydrogenase (NADP) (EC 1.1.1.94), encoded by k141_173_21. Rhea 11096, 11097; KEGG R00844; MetaNetX MNXR99877.
- Dihydroxyacetone phosphate + H2O => Dihydroxyacetone + Phosphate in the cytosol. Alkaline phosphatase (EC 3.1.3.1, 3.1.3.2), encoded by k141_0_24 or k141_301_155 or k141_307_4. Rhea 51728, 51729; KEGG R01010; MetaNetX MNXR95764.
- Dihydroxyacetone + Phosphoenolpyruvate => Dihydroxyacetone phosphate + Pyruvate in the cytosol. Dihydroxyacetone phosphotransferase (EC 2.7.1.121), encoded by k141_251_74. Rhea 18381, 18382; KEGG R01012; MetaNetX MNXR97364.
- L-Fuculose 1-phosphate <=> Dihydroxyacetone phosphate + L-Lactaldehyde in the cytosol. L-fuculose 1-phosphate aldolase (EC 4.1.2.17), no gene assigned. Rhea 12933, 12934; KEGG R02262; MetaNetX MNXR99470.
- L-Rhamnulose 1-phosphate <=> Dihydroxyacetone phosphate + L-Lactaldehyde in the cytosol. Rhamnulose-1-phosphate aldolase (EC 4.1.2.19), encoded by k141_93_5. Rhea 19689, 19690; KEGG R02263; MetaNetX MNXR104043.
- D-Tagatose 1,6-biphosphate <=> Dihydroxyacetone phosphate + Glyceraldehyde 3-phosphate in the cytosol. Tagatose-bisphosphate aldolase (EC 4.1.2.40), encoded by k141_253_92. Rhea 22948, 22949; KEGG R01069; MetaNetX MNXR104798.
- H+ + L-Lactaldehyde + Nicotinamide adenine dinucleotide - reduced <=> (S)-Propane-1,2-diol + Nicotinamide adenine dinucleotide in the cytosol. Lacaldehyde reductase (S-propane-1,2-diol forming) (EC 1.1.1.77), encoded by k141_15_11 or k141_93_3. Rhea 15933, 15934; KEGG R02258; MetaNetX MNXR95714.
- Glycerol 3-phosphate + H2O => Glycerol + Phosphate in the cytosol. Glycerol-3-phosphatase (EC 3.1.3.2, 3.1.3.21), encoded by k141_90_122. KEGG R00841; MetaNetX MNXR99894.
- Butanol + Nicotinamide adenine dinucleotide <=> Butanal + H+ + Nicotinamide adenine dinucleotide - reduced in the cytosol. Alcohol dehydrogenase (butanol) (EC 1.1.1.-), encoded by k141_93_3. Rhea 33199, 33200; KEGG R03544; MetaNetX MNXR95728.
- Butanal + H2O + Nicotinamide adenine dinucleotide => Butyrate (n-C4:0) + 2 H+ + Nicotinamide adenine dinucleotide - reduced in the cytosol. Aldehyde dehydrogenase (butanal, NAD), no gene assigned. MetaNetX MNXR95755.
- Acetyl-CoA + Butyrate (n-C4:0) => Acetate + Butanoyl-CoA in the cytosol. Acetyl-CoA:butyrate-CoA transferase (EC 2.8.3.8), no gene assigned. MetaNetX MNXR96217.
- H2O + Nicotinamide adenine dinucleotide phosphate + Propanal => 2 H+ + Nicotinamide adenine dinucleotide phosphate - reduced + Propionate (n-C3:0) in the cytosol. Aldehyde dehydrogenase (propanal, NADP), encoded by k141_195_82. MetaNetX MNXR95754.
- D Arabinose <=> D-Ribulose in the cytosol. L-fucose isomerase (EC 5.3.1.3), encoded by k141_93_2. Rhea 13849, 13850; KEGG R01577; MetaNetX MNXR95909.
- L-Arabinose <=> L-Ribulose in the cytosol. L-arabinose isomerase (EC 5.3.1.4, 5.3.1.5), no gene assigned. MetaNetX MNXR95922.
- ATP + L-Ribulose => ADP + H+ + L-Ribulose 5-phosphate in the cytosol. L-ribulokinase (L-ribulose) (EC 2.7.1.16), encoded by k141_212_16. Rhea 22072, 22073; KEGG R02439; MetaNetX MNXR103433.
- L-Ribulose 5-phosphate <=> D-Xylulose 5-phosphate in the cytosol. L-ribulose-phosphate 4-epimerase (EC 5.1.3.4), encoded by k141_173_90. Rhea 22368, 22369; KEGG R05850; MetaNetX MNXR103434.
- Cyclic diguanosine monophosphate + H2O => 5-Phosphoguanylyl(3->5)guanosine + H+ in the cytosol. 3,5-cyclic-nucleotide phosphodiesterase, encoded by k141_216_28 or k141_301_180 or k141_301_69 or k141_60_45. MetaNetX MNXR96524.
- 2,5-diketo-D-gluconate + H+ + Nicotinamide adenine dinucleotide phosphate - reduced => 2-Dehydro-L-gulonate + Nicotinamide adenine dinucleotide phosphate in the cytosol. 2,5-diketo-D-gluconate reductase, encoded by k141_223_40 or k141_223_60. MetaNetX MNXR97489.
- 2-Dehydro-L-gulonate + H+ + Nicotinamide adenine dinucleotide - reduced => D-Gluconate + Nicotinamide adenine dinucleotide in the cytosol. 2-Dehydro-L-gulonate reductase to gluconate (NADH), encoded by k141_185_64. MetaNetX MNXR94785.
- 2-Dehydro-L-gulonate + H+ + Nicotinamide adenine dinucleotide phosphate - reduced => D-Gluconate + Nicotinamide adenine dinucleotide phosphate in the cytosol. 2-Dehydro-L-gulonate reductase to gluconate (NADPH), encoded by k141_185_64. MetaNetX MNXR94786.
- 2-Dehydro-L-gulonate + H+ + Nicotinamide adenine dinucleotide - reduced => L-Idonate + Nicotinamide adenine dinucleotide in the cytosol. 2-dehydro-L-gulonate reductase (NADH), encoded by k141_185_64. MetaNetX MNXR94787.
- 2-Dehydro-L-gulonate + H+ + Nicotinamide adenine dinucleotide phosphate - reduced => L-Idonate + Nicotinamide adenine dinucleotide phosphate in the cytosol. 2-dehydro-L-gulonate reductase (NADPH), encoded by k141_185_64. MetaNetX MNXR94788.
- 2,5-diketo-D-gluconate + H+ + Nicotinamide adenine dinucleotide - reduced => 5-Dehydro-D-gluconate + Nicotinamide adenine dinucleotide in the cytosol. 2,5-diketo-D-gluconate reductase (NADH), encoded by k141_185_64. Rhea 30103, 30104; MetaNetX MNXR97490.
- 2,5-diketo-D-gluconate + H+ + Nicotinamide adenine dinucleotide phosphate - reduced => 5-Dehydro-D-gluconate + Nicotinamide adenine dinucleotide phosphate in the cytosol. 2,5-diketo-D-gluconate reductase (NADPH) (EC 1.1.1.215), encoded by k141_185_64. Rhea 27634, 27635; KEGG R08879; MetaNetX MNXR97491.
- ATP + Deoxyribose => 2-Deoxy-D-ribose 5-phosphate + ADP + H+ in the cytosol. Deoxyribokinase (EC 2.7.1.15), encoded by k141_253_129. KEGG R02750; MetaNetX MNXR97781.
- 2-Deoxy-D-ribose 5-phosphate => Acetaldehyde + Glyceraldehyde 3-phosphate in the cytosol. Deoxyribose-phosphate aldolase (EC 4.1.2.4), encoded by k141_12_15. Rhea 12821, 12822; KEGG R01066; MetaNetX MNXR97787.
- Acetaldehyde + H2O + Nicotinamide adenine dinucleotide phosphate => Acetate + 2 H+ + Nicotinamide adenine dinucleotide phosphate - reduced in the cytosol. Aldehyde dehydrogenase (acetaldehyde, NADP) (EC 1.2.1.-, 1.2.1.4, 1.2.1.5), encoded by k141_195_82 or k141_216_98. Rhea 25298, 25299; KEGG R00711; MetaNetX MNXR95750.
- D-tartrate => H2O + Oxaloacetate in the cytosol. D(-)-tartrate dehydratase (EC 4.2.1.81), encoded by k141_252_28. Rhea 18289, 18290; KEGG R00340; MetaNetX MNXR97802.
- D-Fructose 1-phosphate + H2O => D-Fructose + Phosphate in the cytosol. D-fructose 1-phosphate phosphatase, encoded by k141_60_36 or k141_90_122.
- L-Fucose <=> L-fuculose in the cytosol. L-fucose isomerase (EC 5.3.1.3), encoded by k141_93_2. MetaNetX MNXR99468.
- ATP + L-fuculose => ADP + L-Fuculose 1-phosphate + H+ in the cytosol. L-fuculokinase (EC 2.7.1.51), no gene assigned. Rhea 12376, 12377; KEGG R03241; MetaNetX MNXR99469.
- H2O + Sucrose 6-phosphate => D-Fructose + D-Glucose 6-phosphate in the cytosol. Beta-fructofuranosidase (EC 3.2.1.26), encoded by k141_253_131 or k141_34_3. KEGG R03921; MetaNetX MNXR99590.
- Glycerol 2-phosphate + H2O => Glycerol + Phosphate in the cytosol. Glycerol-2-phosphate phosphatase (EC 3.1.3.19), encoded by k141_160_56. Rhea 13105, 13106; KEGG R01043; MetaNetX MNXR99852.
- Glycerol 2-phosphate + H2O => Glycerol + Phosphate in the periplasm. Glycerol 2-phosphate phosphatase (periplasmic) (EC 3.1.3.19), encoded by k141_307_4. Rhea 13105, 13106; KEGG R01043; MetaNetX MNXR99852.
- Beta D-Galactose => D-Galactose in the periplasm. Aldose-1-epimerase (EC 5.1.3.3), encoded by k141_292_73. Rhea 28675, 28676; MetaNetX MNXR99987.
- H2O + Melibiose => D-Galactose + D-Glucose in the cytosol. A-galactosidase (melibiose) (EC 3.2.1.22), encoded by k141_114_36 or k141_301_103. MetaNetX MNXR138470.
- ATP + D-Galactose <=> ADP + Alpha-D-Galactose 1-phosphate + H+ in the cytosol. Galactokinase (EC 2.7.1.6), encoded by k141_216_90. Rhea 13553, 13554; KEGG R01092; MetaNetX MNXR99985.
- Glycolate + Menaquinone 8 => Glyoxylate + Menaquinol 8 in the cytosol. Glycolate oxidase, no gene assigned. MetaNetX MNXR100340.
- D-Galacturonate <=> D-Tagaturonate in the cytosol. Glucuronate isomerase (D-galacturonate) (EC 5.3.1.12), encoded by k141_96_2. KEGG R01983; MetaNetX MNXR100469.
- Hydroxypyruvate <=> 2-Hydroxy-3-oxopropanoate in the cytosol. Hydroxypyruvate isomerase (EC 5.3.1.22), no gene assigned. Rhea 11952, 11953; KEGG R01394; MetaNetX MNXR100692.
- 2-Hydroxy-3-oxopropanoate + H+ + Nicotinamide adenine dinucleotide - reduced <=> (R)-Glycerate + Nicotinamide adenine dinucleotide in the cytosol. Tartronate semialdehyde reductase (EC 1.1.1.60), no gene assigned. Rhea 18845, 18846; KEGG R01745; MetaNetX MNXR100682.
- H+ + Hydroxypyruvate + Nicotinamide adenine dinucleotide - reduced => (R)-Glycerate + Nicotinamide adenine dinucleotide in the cytosol. Hydroxypyruvate reductase (NADH) (EC 1.1.1.26, 1.1.1.29, 1.1.1.81), encoded by k141_185_64 or k141_308_148 or k141_56_39 or k141_60_58. Rhea 17905, 17906; KEGG R01388; MetaNetX MNXR100325.
- H+ + Hydroxypyruvate + Nicotinamide adenine dinucleotide phosphate - reduced => (R)-Glycerate + Nicotinamide adenine dinucleotide phosphate in the cytosol. Hydroxypyruvate reductase (NADPH) (EC 1.1.1.79, 1.1.1.81), encoded by k141_185_64 or k141_56_39 or k141_60_58. Rhea 18657, 18658; KEGG R01392; MetaNetX MNXR100336.
- H2O + Lactose => D-Galactose + D-Glucose in the cytosol. B-galactosidase (EC 3.2.1.108, 3.2.1.23), encoded by k141_123_34 or k141_160_39 or k141_253_39. Rhea 10076, 10077; KEGG R01100, R06114; MetaNetX MNXR101000.
- H2O + Lactose => D-Galactose + D-Glucose in the periplasm. B-galactosidase (EC 3.2.1.108, 3.2.1.23), encoded by k141_160_39 or k141_292_41. Rhea 10076, 10077; KEGG R01100, R06114; MetaNetX MNXR101000.
- D-Malate + Nicotinamide adenine dinucleotide => CO2 + Nicotinamide adenine dinucleotide - reduced + Pyruvate in the cytosol. Malate decarboxylating oxidoreductase (decarboxylating) (EC 1.1.1.83), encoded by k141_253_224. Rhea 18365, 18366; KEGG R00215; MetaNetX MNXR101339.
- D-Mannonate + Nicotinamide adenine dinucleotide <=> D-Fructuronate + H+ + Nicotinamide adenine dinucleotide - reduced in the cytosol. Mannonate oxidoreductase (EC 1.1.1.57), no gene assigned. Rhea 15729, 15730; KEGG R02454; MetaNetX MNXR101389.
- D-Glucuronate <=> D-Fructuronate in the cytosol. Glucuronate isomerase (D-glucuronate) (EC 5.3.1.12), encoded by k141_96_2. Rhea 13049, 13050; KEGG R01482; MetaNetX MNXR100468.
- H2O + 2(alpha-D-Mannosyl-6-phosphate)-D-glycerate => (R)-Glycerate + D-Mannose 6-phosphate in the cytosol. 2-O-alpha-mannosyl-6-phosphate-D-glycerate hydrolase (EC 3.2.1.170), encoded by k141_292_85. KEGG R09645; MetaNetX MNXR101397.
- H2O + D-Mannose 6-phosphate => D-Mannose + Phosphate in the cytosol. Mannose 6-phosphate phosphatase, encoded by k141_60_36 or k141_90_122. Rhea 28554, 28555; MetaNetX MNXR101671.
- ATP + D-Mannose => ADP + H+ + D-Mannose 6-phosphate in the cytosol. Hexokinase (D-mannose:ATP) (EC 2.7.1.1, 2.7.1.7), encoded by k141_251_59. Rhea 11028, 11029; KEGG R01326; MetaNetX MNXR95795.
- D-Mannose 1-phosphate <=> D-Mannose 6-phosphate in the cytosol. Phosphomannomutase (EC 5.4.2.8), encoded by k141_173_86 or k141_185_45 or k141_185_87. Rhea 11140, 11141; KEGG R01818; MetaNetX MNXR101729.
- H2O + 1-O-methyl-Beta-D-glucuronate => D-Glucuronate + Methanol in the cytosol. 1-O-Methyl-Beta-D-glucuronidase, encoded by k141_56_41.
- Methanol + Nicotinamide adenine dinucleotide <=> Formaldehyde + H+ + Nicotinamide adenine dinucleotide - reduced in the cytosol. Alcohol dehydrogenase (methanol) (EC 1.1.1.244), encoded by k141_112_4 or k141_15_11 or k141_93_3. Rhea 19401, 19402; KEGG R00605; MetaNetX MNXR95708.
- D-Mannonate => 2-Dehydro-3-deoxy-D-gluconate + H2O in the cytosol. D-mannonate hydrolyase (EC 4.2.1.8), encoded by k141_60_16. Rhea 20097, 20098; KEGG R05606; MetaNetX MNXR138624.
- 2-Dehydro-3-deoxy-D-gluconate + ATP => 2-Dehydro-3-deoxy-D-gluconate 6-phosphate + ADP + H+ in the cytosol. 2-dehydro-3-deoxygluconokinase (EC 2.7.1.178, 2.7.1.45), encoded by k141_195_31. Rhea 14797, 14798; KEGG R01541; MetaNetX MNXR138209.
- 2-Oxobutanoate + Coenzyme A => Formate + Propanoyl-CoA in the cytosol. 2-Oxobutanoate formate lyase (EC 2.3.1.54), encoded by k141_160_49 or k141_160_50 or k141_90_98 or (k141_160_49 and k141_160_50) or (k141_90_98 and k141_90_99). Rhea 28054, 28055; KEGG R06987; MetaNetX MNXR102135.
- ATP + D-Tagatose 6-phosphate => ADP + H+ + D-Tagatose 1,6-biphosphate in the cytosol. Phosphofructokinase (EC 2.7.1.11, 2.7.1.144, 2.7.1.56), encoded by k141_165_35 or k141_60_53. Rhea 12420, 12421; KEGG R03236; MetaNetX MNXR102509.
- H+ + D-Lactaldehyde + Nicotinamide adenine dinucleotide phosphate - reduced => (R)-Propane-1,2-diol + Nicotinamide adenine dinucleotide phosphate in the cytosol. Propane-1,2-diol:NADP+ 1-oxidoreductase (EC 1.1.1), encoded by k141_156_2 or k141_210_21 or k141_223_60. MetaNetX MNXR103108.
- Alpha-D-Ribose 1-phosphate <=> Alpha-D-Ribose 5-phosphate in the cytosol. Phosphopentomutase (EC 5.4.2.2, 5.4.2.7), encoded by k141_173_86 or k141_185_45. MetaNetX MNXR103115.
- H2O + Alpha-D-Ribose 5-phosphate => Phosphate + D-Ribose in the cytosol. Ribose 5-phosphate phosphatase, encoded by k141_60_36 or k141_90_122. MetaNetX MNXR103410.
- ATP + D-Ribose => ADP + H+ + Alpha-D-Ribose 5-phosphate in the cytosol. Ribokinase (EC 2.7.1.15), encoded by k141_253_129. MetaNetX MNXR103431.
- H2O + Alpha-D-Ribose 5-phosphate => Phosphate + D-Ribose in the periplasm. Ribose 5-phosphate phosphatase, encoded by k141_307_4. MetaNetX MNXR103410.
- L-Rhamnose <=> L-Rhamnulose in the cytosol. L-rhamnose isomerase (EC 5.3.1.14), no gene assigned. Rhea 23160, 23161; KEGG R02437; MetaNetX MNXR104038.
- ATP + L-Rhamnulose => ADP + H+ + L-Rhamnulose 1-phosphate in the cytosol. Rhamnulokinase (EC 2.7.1.5), encoded by k141_93_5. Rhea 20117, 20118; KEGG R03014; MetaNetX MNXR104039.
- H2O + Sucrose => D-Fructose + D-Glucose in the cytosol. Sucrose hydrolyzing enzyme (EC 2.4.1.10, 2.4.1.4, 2.4.1.9, 3.2.1.10, 3.2.1.20, 3.2.1.26, 3.2.1.48), encoded by k141_253_3 or k141_34_3. KEGG R00801, R06087; MetaNetX MNXR104638.
- H2O + Alpha,alpha'-Trehalose 6-phosphate => D-Glucose 6-phosphate + D-Glucose in the cytosol. Trehalose-6-phosphate hydrolase (EC 3.2.1.122, 3.2.1.93), encoded by k141_253_55 or k141_253_88 or k141_253_97. Rhea 23008, 23009; KEGG R00837, R06113; MetaNetX MNXR104925.
- H2O + UDPglucose => D-Glucose 1-phosphate + 2 H+ + UMP in the periplasm. UDPglucose pyrophosphohydrolase (EC 3.6.1.45, 3.6.1.8, 3.6.1.9), encoded by k141_301_89. Rhea 29555, 29556; KEGG R00287; MetaNetX MNXR143430.
- Flavin adenine dinucleotide oxidized + Pentanoyl-CoA <=> Flavin adenine dinucleotide reduced + Pent-2-enoyl-CoA in the cytosol. Acyl-CoA dehydrogenase (pentanoyl-CoA), encoded by k141_253_161. Rhea 43456, 43457; MetaNetX MNXR105196.
- D-Xylose <=> D-Xylulose in the cytosol. Xylose isomerase (EC 5.3.1.5), encoded by k141_212_15. Rhea 22816, 22817; KEGG R01432; MetaNetX MNXR105253.
- ATP + D-Xylulose => ADP + H+ + D-Xylulose 5-phosphate in the cytosol. Xylulokinase (EC 2.7.1.17), encoded by k141_212_16. Rhea 10964, 10965; KEGG R01639; MetaNetX MNXR105255.
- ATP + Coenzyme A + Phenylacetic acid => AMP + Phenylacetyl-CoA + Diphosphate in the cytosol. Phenylacetate-CoA ligase (EC 6.2.1.30), encoded by k141_195_114. Rhea 20956, 20957; KEGG R02539; MetaNetX MNXR102315.
- H2O + Phenylacetyl-CoA => Coenzyme A + H+ + Phenylacetic acid in the cytosol. Phenylacetyl-CoA thioesterase, no gene assigned.

Genes: k141_195_82, k141_185_64, k141_209_6, k141_253_3, k141_253_88, k141_301_122, k141_292_14, k141_144_1, k141_38_29, k141_0_1, k141_198_122, k141_112_4, k141_15_11, k141_93_3, k141_216_98, k141_0_24, k141_301_155, k141_307_4, k141_173_39, k141_93_2, k141_216_28, k141_301_180, k141_301_69, k141_60_45, k141_195_31, k141_251_74, k141_223_40, k141_223_60, k141_253_129, k141_12_15, k141_252_28, k141_60_36, k141_90_122, k141_253_131, k141_34_3, k141_160_56, k141_173_21, k141_117_119, k141_216_90, k141_292_73, k141_114_36, k141_301_103, k141_135_3, k141_60_70, k141_96_2, k141_251_59, k141_142_1, k141_308_148, k141_56_39, k141_60_58, k141_123_34, k141_160_39, k141_253_39, k141_292_41, k141_253_224, k141_0_61, k141_165_112, k141_216_93, k141_292_85, k141_253_161, k141_191_9, k141_165_31, k141_56_41, k141_165_29, k141_195_9, k141_216_59, k141_253_81, k141_173_11, k141_173_12, k141_60_16, k141_253_55, k141_160_49, k141_160_50, k141_90_98, k141_90_99, k141_102_7, k141_195_114, k141_165_35, k141_60_53, k141_156_43, k141_173_24, k141_173_86, k141_185_45, k141_292_132, k141_185_87, k141_301_156, k141_156_2, k141_210_21, k141_165_161, k141_301_157, k141_212_16, k141_173_90, k141_93_5, k141_253_92, k141_253_97, k141_195_142, k141_198_25, k141_223_1, k141_253_220, k141_286_7, k141_301_89, k141_212_15